One subsystem of Model Exported from COBRA Toolbox (hongzhonglu/yeast_GEM_multi_omics_analysis), a genome-scale metabolic model of Saccharomyces cerevisiae S288C: 38 reactions and 12 genes.

1. taurcholate via ABC system
   ATP + H2O + taurocholic acid => ADP + H+ + phosphate + taurocholic acid  (cytoplasm)
   Genes: YBT1 [YLL048C]

2. glycogen vacuolar 'transport' via autophagy
   glycogen (s_0773) => glycogen (s_0774)  (cytoplasm)

3. L-arganine transport
   H+ (s_0802) + L-arginine (s_0965) => H+ (s_0794) + L-arginine (s_0968)  (cytoplasm)
   Genes: YPQ1 [YOL092W] or VBA2 [YBR293W]

4. L-asparagine transport
   H+ (s_0802) + L-asparagine (s_0969) => H+ (s_0794) + L-asparagine (s_0972)  (cytoplasm)
   Genes: AVT1 [YJR001W]

5. L-aspartate transport
   H+ (s_0802) + L-aspartate (s_0977) => H+ (s_0794) + L-aspartate (s_0973)  (cytoplasm)
   Genes: AVT6 [YER119C]

6. L-glutamate transport
   H+ (s_0802) + L-glutamate (s_0996) => H+ (s_0794) + L-glutamate (s_0991)  (cytoplasm)
   Genes: AVT6 [YER119C]

7. L-glutamine transport
   H+ (s_0802) + L-glutamine (s_0999) => H+ (s_0794) + L-glutamine (s_1002)  (cytoplasm)
   Genes: AVT1 [YJR001W]

8. L-histidine transport, vacuolar
   H+ (s_0802) + L-histidine (s_1006) => H+ (s_0794) + L-histidine (s_1009)  (cytoplasm)
   Genes: YPQ1 [YOL092W] or VBA2 [YBR293W] or VBA3 [YCL069W] or VBA1 [YMR088C]

9. L-isoleucine transport
   H+ (s_0802) + L-isoleucine (s_1016) => H+ (s_0794) + L-isoleucine (s_1019)  (cytoplasm)
   Genes: AVT1 [YJR001W]

10. L-leucine transport, vacuoluar
   H+ (s_0802) + L-leucine (s_1021) => H+ (s_0794) + L-leucine (s_1024)  (cytoplasm)
   Genes: AVT1 [YJR001W]

11. L-lysine transport
   H+ (s_0802) + L-lysine (s_1025) => H+ (s_0794) + L-lysine (s_1028)  (cytoplasm)
   Genes: YPQ1 [YOL092W] or VBA2 [YBR293W] or VBA3 [YCL069W] or VBA1 [YMR088C]

12. L-tyrosine transport
   H+ (s_0802) + L-tyrosine (s_1051) => H+ (s_0794) + L-tyrosine (s_1055)  (cytoplasm)
   Genes: VBA2 [YBR293W] or AVT1 [YJR001W]

13. putrescine transport
   H+ (s_0802) + putrescine (s_1389) <=> H+ (s_0794) + putrescine (s_1391)  (cytoplasm)
   Genes: TPO1 [YLL028W] or TPO4 [YOR273C]

14. spermidine transport
   H+ (s_0802) + spermidine (s_1439) <=> H+ (s_0794) + spermidine (s_1441)  (cytoplasm)
   Genes: TPO1 [YLL028W] or TPO4 [YOR273C]

15. spermine transport
   H+ (s_0802) + spermine (s_1442) <=> H+ (s_0794) + spermine (s_1444)  (cytoplasm)
   Genes: TPO2 [YGR138C] or TPO1 [YLL028W] or TPO4 [YOR273C] or TPO3 [YPR156C]

16. H+ diffusion
   H+ (s_0794) <=> H+ (s_0802)  (cytoplasm)

17. trehalose vacuolar transport
   trehalose (s_1520) <=> trehalose (s_1522)  (cytoplasm)

18. water diffusion
   H2O (s_0803) <=> H2O (s_0810)  (cytoplasm)

19. Calcium-transporting ATPase 2 (EC 3.6.3.8) (Vacuolar Ca(2+)-ATPase)
   H2O + Ca(2+) + ATP => H+ + phosphate + Ca(2+) + ADP  (cytoplasm)
   Genes: PMC1 [YGL006W]
   Note: added after new annotation (PR #142)

20. L-alanyl-L-glutamate transport in via proton symport
   H+ (s_0794) + Ala-Glu (s_4038) <=> H+ (s_0802) + Ala-Glu (s_4039)  (cytoplasm)

21. Ala-Thr transport via proton symport
   H+ (s_0794) + Ala-Thr (s_4041) <=> H+ (s_0802) + Ala-Thr (s_4042)  (cytoplasm)
   Note: added after the Biolog update (PR #149); Ala-Thr_N Source

22. Gly-Met transport via proton symport
   H+ (s_0794) + Gly-Met (s_4086) <=> H+ (s_0802) + Gly-Met (s_4087)  (cytoplasm)

23. Gly-Gln transport via proton symport
   H+ (s_0794) + Gly-Gln (s_4057) <=> H+ (s_0802) + Gly-Gln (s_4058)  (cytoplasm)

24. Ala-Gln transport via proton symport
   H+ (s_0794) + Ala-Gln (s_4035) <=> H+ (s_0802) + Ala-Gln (s_4036)  (cytoplasm)

25. Ala-His transport via proton symport
   H+ (s_0794) + Ala-His (s_4051) <=> H+ (s_0802) + Ala-His (s_4052)  (cytoplasm)

26. ala-L-asp-L transport via proton symport
   H+ (s_0794) + Ala-Asp (s_4120) <=> H+ (s_0802) + Ala-Asp (s_4121)  (cytoplasm)

27. Gly-Glu transport via proton symport (cytosol to vacuole)
   H+ (s_0794) + Gly-Glu (s_4060) <=> H+ (s_0802) + Gly-Glu (s_4061)  (cytoplasm)
   Note: added after the Biolog update (PR #149); Gly-Glu_N Source

28. L-methionine transport, vacuoluar
   L-methionine (s_1029) <=> L-methionine (s_3758)  (cytoplasm)
   Note: added after the Biolog update (PR #149); L-methionine_N Source

29. L-threonine transport, vacuoluar
   L-threonine (s_1045) <=> L-threonine (s_4043)  (cytoplasm)
   Note: added after the Biolog update (PR #149); L-threonine_N Source

30. Met-Ala transport via proton symport (cytosol to vacuole)
   H+ (s_0794) + Met-Ala (s_4144) <=> H+ (s_0802) + Met-Ala (s_3757)  (cytoplasm)
   Note: added after the Biolog update (PR #149); Met-Ala_N Source

31. Ala-Leu transport via proton symport (cytosol to vacuole)
   H+ (s_0794) + Ala-Leu (s_4169) <=> H+ (s_0802) + Ala-Leu (s_3840)  (cytoplasm)
   Note: added after the Biolog update (PR #149); Ala-Leu_N Source

32. L-alanylglycine transport via proton antiport
   H+ (s_0794) + Ala-Gly (s_4171) <=> H+ (s_0802) + Ala-Gly (s_3838)  (cytoplasm)

33. Gly-Asn transport via proton symport
   H+ (s_0794) + Gly-Asn (s_4054) <=> H+ (s_0802) + Gly-Asn (s_4055)  (cytoplasm)
   Note: added after the Biolog update (PR #149); Gly-Asn_N Source

34. L-alanine transport in via proton symport
   H+ (s_0794) + L-alanine (s_0955) <=> H+ (s_0802) + L-alanine (s_3759)  (cytoplasm)

35. Glycine transport (vacuole)
   H+ (s_0794) + L-glycine (s_1003) <=> H+ (s_0802) + L-glycine (s_3839)  (cytoplasm)

36. ATP transport
   ATP (s_0434) + ADP (s_3883) <=> ADP (s_0394) + ATP (s_3881)  (cytoplasm)

37. D-mannose 6-phosphate transport
   D-mannose 6-phosphate (s_0574) <=> D-mannose 6-phosphate (s_3898)  (cytoplasm)

38. polyphosphate transport, v-c
   H+ (s_0802) + polyphosphate (s_4290) <=> H+ (s_0794) + polyphosphate (s_4018)  (cytoplasm)
   Note: Volatile esters and polyphosphate curation (PR #337)

Subsystem: Transport [c, v]